Cyanoamino acid metabolism in Ureaplasma parvum serovar 3 (strain ATCC 27815 / 27 / NCTC 11736)
Subsystem of Path2Models BMID000000140552, a genome-scale metabolic model of Ureaplasma parvum serovar 3 (strain ATCC 27815 / 27 / NCTC 11736). It holds 3 reactions and 2 genes.
The model assigns no subsystems; reactions are grouped by the KEGG pathway of their KEGG reaction, so a group may be only a fragment of its pathway. Arrows are two-way because the pipeline did not curate directions.

reaction | equation | compartment | EC | gene rule | PMID
5,10-Methylenetetrahydrofolate:glycine hydroxymethyltransferase | (6R)-5,10-methylenetetrahydrofolate + H2O + glycine <=> L-serine + (6S)-5,6,7,8-tetrahydrofolate | intracellular | 2.1.2.1 | - | -
L-aspartate:ammonia ligase (AMP-forming) | H(+) + diphosphate(3-) + AMP + L-asparagine zwitterion <=> NH4(+) + ATP + L-aspartate(1-) | intracellular | 6.3.1.1, 6.3.5.4 | UPA3_RS01905 or MetaCyc_GHAZ_382_MONOMER | -
L-Asparagine amidohydrolase | NH4(+) + L-aspartate(1-) <=> L-asparagine zwitterion + H2O | intracellular | 3.5.1.1, 3.5.1.38, 3.5.5.4 | UPA3_RS01905 | -